One subsystem of Path2Models BMID000000141248, a genome-scale metabolic model of Methanoregula boonei (strain 6A8): 4 reactions and 21 genes.
The model assigns no subsystems; reactions are grouped by the KEGG pathway of their KEGG reaction, so a group may be only a fragment of its pathway. Arrows are two-way because the pipeline did not curate directions.

reaction | equation | compartment | EC | gene rule | PMID
R08034 | 2,4-Diamino-6-nitrotoluene ⇌ 2,4-Diamino-6-hydroxylaminotoluene | intracellular | 1.12.7.2, 1.12.99.6, 1.2.7.1, 1.2.7.4, 1.2.99.2, 2.1.1.245 | MBOO_RS00870 or MBOO_RS00875 or MBOO_RS00880 or MBOO_RS00885 or MBOO_RS01025 or MBOO_RS01030 or MBOO_RS01035 or MBOO_RS01040 or MBOO_RS03490 or porA or MBOO_RS03500 or MBOO_RS03505 or cooS or MBOO_RS06235 or acsB or acsC or cdhD or cdhC or cdhB or cdhA | -
R08042 | H2O + 2-hydroxylamino-4,6-dinitrotoluene + 2 NAD(+) ⇌ 2 H(+) + 2 NADH(2-) + 2,4,6-trinitrotoluene | intracellular | 1.-.-.- | MBOO_RS08060 | -
R08017 | 2 H(+) + 2 NADH(2-) + 2,4,6-trinitrotoluene ⇌ 4-hydroxylamino-2,6-dinitrotoluene + H2O + 2 NAD(+) | intracellular | 1.-.-.- | MBOO_RS08060 | -
R08014 | 2 H(+) + 2,4,6-trinitrotoluene + 2 NADPH ⇌ 4-hydroxylamino-2,6-dinitrotoluene + H2O + 2 NADP(+) | intracellular | 1.-.-.-, 1.7.1.- | MBOO_RS08060 | -

Subsystem: Nitrotoluene degradation